# Metabolic pathways - Rhynchophorus ferrugineus (red palm weevil) (part 3 of 7)
KEGG pathway rfg01100
Organism: Rhynchophorus ferrugineus (red palm weevil) (Eukaryotes > Animals > Insects > Coleoptera)
The steps and any description are KEGG's general ones. This genome's genes are matched to them by orthology.

Proline metabolism (module M00972, complete in this genome):
2. L-Glutamate 5-semialdehyde <=> (S)-1-Pyrroline-5-carboxylate. L-Glutamate 5-semialdehyde <=> (S)-1-Pyrroline-5-carboxylate + H2O (R03314). Non-enzymatic.
3. (S)-1-Pyrroline-5-carboxylate <=> L-Proline. L-Proline + NAD+ <=> (S)-1-Pyrroline-5-carboxylate + NADH + H+ (R01248, EC 1.5.1.2). Catalysed by pyrroline-5-carboxylate reductase: P5cr (143190169). Alternatively: L-Proline + NADP+ <=> (S)-1-Pyrroline-5-carboxylate + NADPH + H+ (R01251, EC 1.5.1.2). Catalysed by pyrroline-5-carboxylate reductase: P5cr.
4. L-Proline <=> (S)-1-Pyrroline-5-carboxylate. L-Proline + Quinone <=> (S)-1-Pyrroline-5-carboxylate + Hydroquinone (R01253, EC 1.5.5.2). Catalysed by proline dehydrogenase: slgA (143193167).

GPI-anchor remodeling (module M00983, complete in this genome):
1. C22970 <=> C22971. C22970 + H2O <=> C22971 + Hexadecanoic acid (R13398, EC 3.-.-.-). Catalysed by GPI inositol-deacylase: PGAP1 (143197849).
2. C22971 <=> C22963. C22971 + H2O <=> C22963 + Ethanolamine phosphate (R13399, EC 3.1.-.-). Catalysed by ethanolamine phosphate phosphodiesterase: PGAP5 (143202898).
3. C22963 <=> C22964. C22963 + H2O <=> C22964 + Unsaturated fatty acid (R13394, EC 3.1.1.-). Catalysed by post-GPI attachment to proteins factor 3: PGAP3 (143191093).
4. C22964 <=> C22965. C22964 + Stearoyl-CoA <=> C22965 + CoA (R13396, EC 2.3.1.-). Catalysed by post-GPI attachment to proteins factor 2: 143196492, 143205302.

Serine biosynthesis, glycerate-3P => serine (module M00020, complete in this genome):
1. 3-Phospho-D-glycerate <=> 3-Phosphonooxypyruvate. 3-Phospho-D-glycerate + NAD+ <=> 3-Phosphonooxypyruvate + NADH + H+ (R01513, EC 1.1.1.95). Catalysed by D-3-phosphoglycerate dehydrogenase / 2-oxoglutarate reductase: 143192472.
2. 3-Phosphonooxypyruvate <=> O-Phospho-L-serine. O-Phospho-L-serine + 2-Oxoglutarate <=> 3-Phosphonooxypyruvate + L-Glutamate (R04173, EC 2.6.1.52). Catalysed by phosphoserine aminotransferase: 143195524.
3. O-Phospho-L-serine <=> L-Serine. O-Phospho-L-serine + H2O <=> L-Serine + Orthophosphate (R00582, EC 3.1.3.3). Catalysed by phosphoserine phosphatase: aay (143194461).

C10-C20 isoprenoid biosynthesis, non-plant eukaryotes (module M00367, complete in this genome):
1. Dimethylallyl diphosphate + Isopentenyl diphosphate <=> Geranyl diphosphate. Dimethylallyl diphosphate + Isopentenyl diphosphate <=> Diphosphate + Geranyl diphosphate (R01658, EC 2.5.1.1). Catalysed by farnesyl diphosphate synthase: Fpps (143201010); geranylgeranyl diphosphate synthase, type III: qm (143190376).
2. Geranyl diphosphate + Isopentenyl diphosphate <=> trans,trans-Farnesyl diphosphate. Geranyl diphosphate + Isopentenyl diphosphate <=> Diphosphate + trans,trans-Farnesyl diphosphate (R02003, EC 2.5.1.10). Catalysed by farnesyl diphosphate synthase: Fpps; geranylgeranyl diphosphate synthase, type III: qm.
3. trans,trans-Farnesyl diphosphate + Isopentenyl diphosphate <=> Geranylgeranyl diphosphate. trans,trans-Farnesyl diphosphate + Isopentenyl diphosphate <=> Diphosphate + Geranylgeranyl diphosphate (R02061, EC 2.5.1.29). Catalysed by geranylgeranyl diphosphate synthase, type III: qm.

Inositol phosphate metabolism, Ins(1,3,4)P3 => phytate (module M00132, complete in this genome):
1. 1D-myo-Inositol 1,3,4-trisphosphate <=> 1D-myo-Inositol 1,3,4,6-tetrakisphosphate. ATP + 1D-myo-Inositol 1,3,4-trisphosphate <=> ADP + 1D-myo-Inositol 1,3,4,6-tetrakisphosphate (R03429, EC 2.7.1.159). Catalysed by inositol-1,3,4-trisphosphate 5/6-kinase / inositol-tetrakisphosphate 1-kinase: 143204728.
2. 1D-myo-Inositol 1,3,4,6-tetrakisphosphate <=> 1D-myo-Inositol 1,3,4,5,6-pentakisphosphate. ATP + 1D-myo-Inositol 1,3,4,6-tetrakisphosphate <=> ADP + 1D-myo-Inositol 1,3,4,5,6-pentakisphosphate (R03478, EC 2.7.1.140). Catalysed by inositol-polyphosphate multikinase: Ipk2 (143206907).
3. 1D-myo-Inositol 1,3,4,5,6-pentakisphosphate <=> Phytic acid. Phytic acid + ADP <=> 1D-myo-Inositol 1,3,4,5,6-pentakisphosphate + ATP (R05202, EC 2.7.1.158). Catalysed by inositol-pentakisphosphate 2-kinase: Ipk1 (143191839).

Glycosaminoglycan biosynthesis, chondroitin sulfate backbone (module M00058, complete in this genome):
1. (Gal)2 (GlcA)1 (Xyl)1 (Ser)1 <=> (Gal)2 (GalNAc)1 (GlcA)1 (Xyl)1 (Ser)1. UDP-N-acetyl-D-galactosamine + G00157 <=> UDP + G00158 (R05929, EC 2.4.1.174). Catalysed by chondroitin sulfate N-acetylgalactosaminyltransferase 1/2: Csgalnact (143194788).
2. (Gal)2 (GalNAc)1 (GlcA)1 (Xyl)1 (Ser)1 <=> (Gal)2 (GalNAc)1 (GlcA)2 (Xyl)1 (Ser)1. UDP-D-glucuronate + G00158 <=> UDP + G00159 (R05931, EC 2.4.1.226). Catalysed by chondroitin polymerizing factor: Chpf (143193533); chondroitin sulfate synthase: Chsy (143195087).
3. (Gal)2 (GalNAc)1 (GlcA)2 (Xyl)1 (Ser)1 <=> (Gal)2 (GalNAc)2 (GlcA)2 (Xyl)1 (Ser)1. UDP-N-acetyl-D-galactosamine + G00159 <=> UDP + G00160 (R05932, EC 2.4.1.175). Catalysed by chondroitin polymerizing factor: Chpf; chondroitin sulfate synthase: Chsy.

Proline biosynthesis, glutamate => proline (module M00015, complete in this genome):
1. L-Glutamate <=> L-Glutamyl 5-phosphate. ATP + L-Glutamate <=> ADP + L-Glutamyl 5-phosphate (R00239, EC 2.7.2.11). Catalysed by delta-1-pyrroline-5-carboxylate synthetase: P5CS (143196657), 143196658.
2. L-Glutamyl 5-phosphate <=> L-Glutamate 5-semialdehyde. L-Glutamate 5-semialdehyde + Orthophosphate + NADP+ <=> L-Glutamyl 5-phosphate + NADPH + H+ (R03313, EC 1.2.1.41). Catalysed by delta-1-pyrroline-5-carboxylate synthetase: P5CS, 143196658.
3. L-Glutamate 5-semialdehyde <=> (S)-1-Pyrroline-5-carboxylate. L-Glutamate 5-semialdehyde <=> (S)-1-Pyrroline-5-carboxylate + H2O (R03314). Non-enzymatic.
4. (S)-1-Pyrroline-5-carboxylate <=> L-Proline. Reaction R01251 (P5cr), as in step 3 of module M00972.

Acylglycerol degradation (module M00098, complete in this genome):
1. Triacylglycerol <=> 1,2-Diacyl-sn-glycerol. Triacylglycerol + H2O <=> 1,2-Diacyl-sn-glycerol + Fatty acid (R02250, EC 3.1.1.3). Catalysed by patatin-like phospholipase domain-containing protein 2: bmm (143204645).
2. 1,2-Diacyl-sn-glycerol <=> 1-Acylglycerol. 1,2-Diacyl-sn-glycerol + H2O <=> 1-Acylglycerol + Fatty acid (R02687, EC 3.1.1.3). Catalysed by patatin-like phospholipase domain-containing protein 2: bmm.
3. 1-Acylglycerol <=> Glycerol. 1-Acylglycerol + H2O <=> Glycerol + Fatty acid (R01351, EC 3.1.1.23). Catalysed by abhydrolase domain-containing protein 16A: 143204265.

UDP-Glc biosynthesis, Glc => UDP-Glc (module M00549, complete in this genome):
1. alpha-D-Glucose <=> alpha-D-Glucose 6-phosphate. Reaction R01786 (143194088, Hex-A), as in step 1 of module M00001.
2. alpha-D-Glucose 6-phosphate <=> D-Glucose 1-phosphate. D-Glucose 1-phosphate <=> alpha-D-Glucose 6-phosphate (R00959, EC 5.4.2.2). Catalysed by phosphoglucomutase: Pgm1 (143192831); phosphoglucomutase / phosphopentomutase: Pgm2a (143199806).
3. D-Glucose 1-phosphate <=> UDP-glucose. UTP + D-Glucose 1-phosphate <=> Diphosphate + UDP-glucose (R00289, EC 2.7.7.9). Catalysed by UTP--glucose-1-phosphate uridylyltransferase: UGP (143201337).

Glycogen biosynthesis, glucose-1P => glycogen/starch (module M00854, complete in this genome):
1. D-Glucose 1-phosphate <=> UDP-glucose. Reaction R00289 (UGP), as in step 3 of module M00549.
2. UDP-glucose <=> Amylose. UDP-glucose + Amylose <=> UDP + Amylose (R00292, EC 2.4.1.11). Catalysed by glycogen synthase: Glys (143192494); glycogenin: Gyg (143197044).
3. From the substrate of step 1: D-Glucose 1-phosphate <=> ADP-glucose. Reaction R00948. No gene is listed for this step.
4. ADP-glucose <=> Amylose. Reaction R02421. No gene is listed for this step.
5. Amylose <=> Starch (R02110, EC 2.4.1.18). Catalysed by 1,4-alpha-glucan branching enzyme: AGBE (143197660).

Lipoic acid biosynthesis, animals and bacteria, octanoyl-ACP => dihydrolipoyl-H => dihydrolipoyl-E2 (module M00883, complete in this genome):
1. Octanoyl-[acp] <=> [Glycine cleavage system H]-N6-octanoyl-L-lysine. Octanoyl-[acp] + Glycine cleavage system H <=> [Glycine cleavage system H]-N6-octanoyl-L-lysine + Acyl-carrier protein (R12428, EC 2.3.1.181). Catalysed by lipoyl(octanoyl) transferase 2: Lipt2 (143195147).
2. [Glycine cleavage system H]-N6-octanoyl-L-lysine <=> Dihydrolipoylprotein. [Glycine cleavage system H]-N6-octanoyl-L-lysine + [Fe-S] cluster scaffold protein carrying a [4Fe-4S]2+ cluster + 2 S-Adenosyl-L-methionine + 2 Reduced [2Fe-2S] ferredoxin + 8 H+ <=> Dihydrolipoylprotein + [Fe-S] cluster scaffold protein + 2 Hydrogen sulfide + 4 Fe2+ + 2 L-Methionine + 2 5'-Deoxyadenosine + 2 Oxidized [2Fe-2S] ferredoxin (R12424, EC 2.8.1.8). Catalysed by lipoyl synthase: Las (143191408).
3. Dihydrolipoylprotein <=> Enzyme N6-(dihydrolipoyl)lysine. Dihydrolipoylprotein + Lipoyl-carrier protein E2 <=> Glycine cleavage system H + Enzyme N6-(dihydrolipoyl)lysine (R12432, EC 2.3.1.204). Catalysed by lipoyltransferase 1: 143199209.

GDP-Man biosynthesis, Man => GDP-Man (module M01015, complete in this genome):
1. D-Mannose <=> D-Mannose 6-phosphate. ATP + D-Mannose <=> ADP + D-Mannose 6-phosphate (R01326, EC 2.7.1.1). Catalysed by hexokinase: 143194088, Hex-A.
2. D-Mannose 6-phosphate <=> D-Mannose 1-phosphate (R01818, EC 5.4.2.8). Catalysed by phosphomannomutase: Pmm2 (143206597).
3. D-Mannose 1-phosphate <=> GDP-mannose. GTP + D-Mannose 1-phosphate <=> Diphosphate + GDP-mannose (R00885, EC 2.7.7.13). Catalysed by mannose-1-phosphate guanylyltransferase: Gmppb (143192604), Gmppa (143196470).

Glutathione biosynthesis, glutamate => glutathione (module M00118, complete in this genome):
1. L-Glutamate <=> gamma-L-Glutamyl-L-cysteine. ATP + L-Glutamate + L-Cysteine <=> ADP + Orthophosphate + gamma-L-Glutamyl-L-cysteine (R00894, EC 6.3.2.2). Catalysed by glutamate---cysteine ligase catalytic subunit: Gclc (143201984); glutamate---cysteine ligase regulatory subunit: Gclm (143201741).
2. gamma-L-Glutamyl-L-cysteine <=> Glutathione. ATP + gamma-L-Glutamyl-L-cysteine + Glycine <=> ADP + Orthophosphate + Glutathione (R00497, EC 6.3.2.3). Catalysed by glutathione synthase: 143196150.

Sphingosine degradation (module M00100, complete in this genome):
1. Sphingosine <=> Sphingosine 1-phosphate. Sphingosine + ATP <=> Sphingosine 1-phosphate + ADP (R01926, EC 2.7.1.91). Catalysed by sphingosine kinase: Sk2 (143198566).
2. Sphingosine 1-phosphate <=> Ethanolamine phosphate. Sphingosine 1-phosphate <=> Ethanolamine phosphate + Hexadecenal (R06516, EC 4.1.2.27). Catalysed by sphinganine-1-phosphate aldolase: Sply (143204140).

Galactose degradation, Leloir pathway, galactose => alpha-D-glucose-1P (module M00632, complete in this genome):
1. D-Galactose <=> alpha-D-Galactose. Reaction R10619. No gene is listed for this step.
2. alpha-D-Galactose <=> alpha-D-Galactose 1-phosphate. ATP + alpha-D-Galactose <=> ADP + alpha-D-Galactose 1-phosphate (R01092, EC 2.7.1.6). Catalysed by galactokinase: 143206543.
3. alpha-D-Galactose 1-phosphate + UDP-glucose <=> UDP-alpha-D-galactose + D-Glucose 1-phosphate. Reaction R00955. No gene is listed for this step.
4. UDP-alpha-D-galactose <=> UDP-glucose. UDP-glucose <=> UDP-alpha-D-galactose (R00291, EC 5.1.3.2). Catalysed by UDP-glucose 4-epimerase: Gale (143195336).

Phosphatidylethanolamine (PE) biosynthesis, ethanolamine => PE (module M00092, complete in this genome):
1. Ethanolamine <=> Ethanolamine phosphate. ATP + Ethanolamine <=> ADP + Ethanolamine phosphate (R01468, EC 2.7.1.82). Catalysed by ethanolamine kinase: eas (143191224); choline/ethanolamine kinase: 143193753.
2. Ethanolamine phosphate <=> CDP-ethanolamine. Reaction R02038. No gene is listed for this step.
3. CDP-ethanolamine <=> Phosphatidylethanolamine. CDP-ethanolamine + 1,2-Diacyl-sn-glycerol <=> CMP + Phosphatidylethanolamine (R02057, EC 2.7.8.1). Catalysed by ethanolaminephosphotransferase: 143201728, bbc (143204533).

Glycogen degradation, glycogen => glucose-6P (module M00855, complete in this genome):
1. Starch <=> D-Glucose 1-phosphate. Starch + Orthophosphate <=> Amylose + D-Glucose 1-phosphate (R02111, EC 2.4.1.1). Catalysed by glycogen phosphorylase: Glyp (143205147); glycogen debranching enzyme: 143200139.
2. D-Glucose 1-phosphate <=> D-Glucose 6-phosphate (R08639, EC 5.4.2.2). Catalysed by phosphoglucomutase: Pgm1.

GDP-L-Fuc biosynthesis, GDP-Man => GDP-L-Fuc (module M01016, complete in this genome):
1. GDP-mannose <=> GDP-4-dehydro-6-deoxy-D-mannose. GDP-mannose <=> GDP-4-dehydro-6-deoxy-D-mannose + H2O (R00888, EC 4.2.1.47). Catalysed by GDPmannose 4,6-dehydratase: Gmd (143198644).
2. GDP-4-dehydro-6-deoxy-D-mannose <=> GDP-L-fucose. GDP-L-fucose + NADP+ <=> GDP-4-dehydro-6-deoxy-D-mannose + NADPH + H+ (R05692, EC 1.1.1.271). Catalysed by GDP-L-fucose synthase: Gmer (143193856).

Deoxyribonucleotide biosynthesis, ADP/GDP/CDP/UDP => dATP/dGTP/dCTP/dUTP (module M00053, partly present):
1. ADP <=> dADP. dADP + Thioredoxin disulfide + H2O <=> Thioredoxin + ADP (R02017, EC 1.17.4.1). Catalysed by ribonucleoside-diphosphate reductase subunit M2: RnrS.
2. dADP <=> dATP. ATP + dADP <=> ADP + dATP (R01137, EC 2.7.4.6). Catalysed by nucleoside-diphosphate kinase: nmdyn-D7, awd, 143203663.
3. New starting compound: GDP <=> dGDP. dGDP + Thioredoxin disulfide + H2O <=> GDP + Thioredoxin (R02019, EC 1.17.4.1). Catalysed by ribonucleoside-diphosphate reductase subunit M2: RnrS.
4. dGDP <=> dGTP. ATP + dGDP <=> ADP + dGTP (R01857, EC 2.7.4.6). Catalysed by nucleoside-diphosphate kinase: nmdyn-D7, awd, 143203663.
5. New starting compound: CDP <=> dCDP. dCDP + Thioredoxin disulfide + H2O <=> Thioredoxin + CDP (R02024, EC 1.17.4.1). Catalysed by ribonucleoside-diphosphate reductase subunit M2: RnrS.
6. dCDP <=> dCTP. ATP + dCDP <=> ADP + dCTP (R02326, EC 2.7.4.6). Catalysed by nucleoside-diphosphate kinase: nmdyn-D7, awd, 143203663.
7. New starting compound: UDP <=> dUDP. Reaction R02018 (RnrS), as in step 1 of module M00938.
8. dUDP <=> dUTP. Reaction R02331 (nmdyn-D7, awd, 143203663), as in step 2 of module M00938.

GPI-anchor biosynthesis, core oligosaccharide (module M00065, partly present):
1. 1-Phosphatidyl-D-myo-inositol <=> (GlcNAc)1 (Ino-P)1. UDP-N-acetyl-D-glucosamine + 1-Phosphatidyl-D-myo-inositol <=> UDP + G00143 (R05916, EC 2.4.1.198). Catalysed by phosphatidylinositol N-acetylglucosaminyltransferase subunit A: PIG-A (143193590); phosphatidylinositol N-acetylglucosaminyltransferase subunit H: 143200708; phosphatidylinositol N-acetylglucosaminyltransferase subunit C: PIG-C (143203943); phosphatidylinositol N-acetylglucosaminyltransferase subunit Q: PIG-Q (143200470).
2. (GlcNAc)1 (Ino-P)1 <=> (GlcN)1 (Ino-P)1. G00143 + H2O <=> G00144 + Acetate (R05917, EC 3.5.1.89). Catalysed by N-acetylglucosaminylphosphatidylinositol deacetylase: PIG-L (143193502).
3. (GlcN)1 (Ino-P)1 <=> (GlcN)1 (Ino(acyl)-P)1. Reaction R05918. No gene is listed for this step.
4. (GlcN)1 (Ino(acyl)-P)1 <=> (GlcN)1 (Ino(acyl)-P)1 (Man)1. Dolichyl phosphate D-mannose + G00145 <=> Dolichyl phosphate + G00146 (R05919, EC 2.4.1.-). Catalysed by GPI mannosyltransferase 1 subunit M: PIG-M (143198418); GPI mannosyltransferase 1 subunit X: PIG-X (143205145).
5. (GlcN)1 (Ino(acyl)-P)1 (Man)1 <=> (GlcN)1 (Ino(acyl)-P)1 (Man)2. G00146 + Dolichyl phosphate D-mannose <=> G13128 + Dolichyl phosphate (R12350, EC 2.4.1.-). Catalysed by GPI mannosyltransferase 2: PIG-V (143204107).
6. (GlcN)1 (Ino(acyl)-P)1 (Man)2 <=> (GlcN)1 (Ino(acyl)-P)1 (Man)2 (EtN)1 (P)1. G13128 + Phosphatidylethanolamine <=> G00148 + 1,2-Diacyl-sn-glycerol (R12351, EC 2.7.-.-). Catalysed by GPI ethanolamine phosphate transferase 1: PIG-N (143201456).
7. (GlcN)1 (Ino(acyl)-P)1 (Man)2 (EtN)1 (P)1 <=> (GlcN)1 (Ino(acyl)-P)1 (Man)3 (EtN)1 (P)1. Dolichyl phosphate D-mannose + G00148 <=> Dolichyl phosphate + G00149 (R05922, EC 2.4.1.-). Catalysed by GPI mannosyltransferase 3: PIG-B (143196565).
8. (GlcN)1 (Ino(acyl)-P)1 (Man)3 (EtN)1 (P)1 <=> (GlcN)1 (Ino(acyl)-P)1 (Man)3 (EtN)2 (P)2. Reaction R08107. No gene is listed for this step.
9. (GlcN)1 (Ino(acyl)-P)1 (Man)3 (EtN)2 (P)2 <=> (GlcN)1 (Ino(acyl)-P)1 (Man)3 (EtN)3 (P)3. Phosphatidylethanolamine + G13044 <=> 1,2-Diacyl-sn-glycerol + G13152 (R12702, EC 2.7.-.-). Catalysed by ethanolamine phosphate transferase 2 subunit G: PIG-G (143201636).

Photorespiration (module M00532, partly present):
1. D-Ribulose 1,5-bisphosphate <=> 2-Phosphoglycolate + 3-Phospho-D-glycerate. Reaction R03140. No gene is listed for this step.
2. 2-Phosphoglycolate <=> Glycolate. 2-Phosphoglycolate + H2O <=> Glycolate + Orthophosphate (R01334, EC 3.1.3.18). Catalysed by phosphoglycolate phosphatase: 143204599.
3. Glycolate + Oxygen <=> Glyoxylate + Hydrogen peroxide (R00475, EC 1.1.3.15). Catalysed by (S)-2-hydroxy-acid oxidase: Hao (143202441).
4. Hydrogen peroxide => Oxygen. 2 Hydrogen peroxide <=> Oxygen + 2 H2O (R00009, EC 1.11.1.6). Catalysed by catalase: 143196648.
5. From the product of step 3: Glyoxylate + L-Glutamate <=> 2-Oxoglutarate + Glycine. Glycine + 2-Oxoglutarate <=> Glyoxylate + L-Glutamate (R00372, EC 2.6.1.44). Catalysed by alanine-glyoxylate transaminase / (R)-3-amino-2-methylpropionate-pyruvate transaminase: 143198051; alanine-glyoxylate transaminase / serine-glyoxylate transaminase / serine-pyruvate transaminase: Agxt (143191851).
  Alternative to step 5: Glyoxylate <=> Glycine. L-Alanine + Glyoxylate <=> Pyruvate + Glycine (R00369, EC 2.6.1.44). Catalysed by alanine-glyoxylate transaminase / (R)-3-amino-2-methylpropionate-pyruvate transaminase: 143198051; alanine-glyoxylate transaminase / serine-glyoxylate transaminase / serine-pyruvate transaminase: Agxt.
6. Glycine <=> L-Serine. 5,10-Methylenetetrahydrofolate + Glycine + H2O <=> Tetrahydrofolate + L-Serine (R00945, EC 2.1.2.1). Catalysed by glycine hydroxymethyltransferase: Shmt (143206790).
7. L-Serine + Glyoxylate <=> Hydroxypyruvate + Glycine (R00588, EC 2.6.1.45). Catalysed by alanine-glyoxylate transaminase / serine-glyoxylate transaminase / serine-pyruvate transaminase: Agxt.
8. Hydroxypyruvate <=> D-Glycerate. Reaction R01388 or R01392. No gene is listed for this step.
9. D-Glycerate <=> 3-Phospho-D-glycerate. Reaction R01514. No gene is listed for this step.
10. From the product of step 7: Glycine <=> Ammonia. Reaction R01221 (143199812, 143199646, 143193568, ppl), as in step 4 of module M00621.

De novo pyrimidine biosynthesis, glutamine (+ PRPP) => UMP (module M00051, partly present):
1. L-Glutamine <=> Carbamoyl phosphate. 2 ATP + L-Glutamine + HCO3- + H2O <=> 2 ADP + Orthophosphate + L-Glutamate + Carbamoyl phosphate (R00575, EC 6.3.5.5). Catalysed by carbamoyl-phosphate synthase / aspartate carbamoyltransferase / dihydroorotase: rudimentary (143199788).
2. Carbamoyl phosphate <=> N-Carbamoyl-L-aspartate. Carbamoyl phosphate + L-Aspartate <=> Orthophosphate + N-Carbamoyl-L-aspartate (R01397, EC 2.1.3.2). Catalysed by carbamoyl-phosphate synthase / aspartate carbamoyltransferase / dihydroorotase: rudimentary.
3. N-Carbamoyl-L-aspartate <=> (S)-Dihydroorotate. (S)-Dihydroorotate + H2O <=> N-Carbamoyl-L-aspartate (R01993, EC 3.5.2.3). Catalysed by carbamoyl-phosphate synthase / aspartate carbamoyltransferase / dihydroorotase: rudimentary.
4. (S)-Dihydroorotate <=> Orotate. (S)-Dihydroorotate + Quinone <=> Orotate + Hydroquinone (R01868, EC 1.3.5.2). Catalysed by dihydroorotate dehydrogenase: Dhod (143190176).
5. Orotate + 5-Phospho-alpha-D-ribose 1-diphosphate <=> Orotidine 5'-phosphate. Orotidine 5'-phosphate + Diphosphate <=> Orotate + 5-Phospho-alpha-D-ribose 1-diphosphate (R01870, EC 2.4.2.10). Catalysed by uridine monophosphate synthetase: r-l (143195644).
6. Orotidine 5'-phosphate <=> UMP. Orotidine 5'-phosphate <=> UMP + CO2 (R00965, EC 4.1.1.23). Catalysed by uridine monophosphate synthetase: r-l.

beta-Oxidation, peroxisome, VLCFA (module M00861, partly present):
1. (6Z,9Z,12Z,15Z,18Z,21Z)-Tetracosahexaenoyl-CoA => (2E,6Z,9Z,12Z,15Z,18Z,21Z)-Tetracosaheptaenoyl-CoA. Reaction R07934. No gene is listed for this step.
2. (2E,6Z,9Z,12Z,15Z,18Z,21Z)-Tetracosaheptaenoyl-CoA => (3R,6Z,9Z,12Z,15Z,18Z,21Z)-3-Hydroxytetracosahexaenoyl-CoA. (3R,6Z,9Z,12Z,15Z,18Z,21Z)-3-Hydroxytetracosahexaenoyl-CoA <=> (2E,6Z,9Z,12Z,15Z,18Z,21Z)-Tetracosaheptaenoyl-CoA + H2O (R07935, EC 4.2.1.119). Catalysed by (3R)-3-hydroxyacyl-CoA dehydrogenase / 3a,7a,12a-trihydroxy-5b-cholest-24-enoyl-CoA hydratase / enoyl-CoA hydratase 2: Mfe2 (143200951).
3. (3R,6Z,9Z,12Z,15Z,18Z,21Z)-3-Hydroxytetracosahexaenoyl-CoA => (6Z,9Z,12Z,15Z,18Z,21Z)-3-Oxotetracosahexaenoyl-CoA. (3R,6Z,9Z,12Z,15Z,18Z,21Z)-3-Hydroxytetracosahexaenoyl-CoA + NAD+ <=> (6Z,9Z,12Z,15Z,18Z,21Z)-3-Oxotetracosahexaenoyl-CoA + NADH + H+ (R07936, EC 1.1.1.-). Catalysed by (3R)-3-hydroxyacyl-CoA dehydrogenase / 3a,7a,12a-trihydroxy-5b-cholest-24-enoyl-CoA hydratase / enoyl-CoA hydratase 2: Mfe2.
4. (6Z,9Z,12Z,15Z,18Z,21Z)-3-Oxotetracosahexaenoyl-CoA => (4Z,7Z,10Z,13Z,16Z,19Z)-Docosahexaenoyl-CoA. (4Z,7Z,10Z,13Z,16Z,19Z)-Docosahexaenoyl-CoA + Acetyl-CoA <=> CoA + (6Z,9Z,12Z,15Z,18Z,21Z)-3-Oxotetracosahexaenoyl-CoA (R07937, EC 2.3.1.176). Catalysed by sterol carrier protein 2: ScpX (143195292).
5. New starting compound: (6Z,9Z,12Z,15Z,18Z)-Tetracosapentaenoyl-CoA => (2E,6Z,9Z,12Z,15Z,18Z)-Tetracosahexaenoyl-CoA. Reaction R07950. No gene is listed for this step.
6. (2E,6Z,9Z,12Z,15Z,18Z)-Tetracosahexaenoyl-CoA => (3R,6Z,9Z,12Z,15Z,18Z)-3-Hydroxytetracosapentaenoyl-CoA. (3R,6Z,9Z,12Z,15Z,18Z)-3-Hydroxytetracosapentaenoyl-CoA <=> (2E,6Z,9Z,12Z,15Z,18Z)-Tetracosahexaenoyl-CoA + H2O (R07951, EC 4.2.1.119). Catalysed by (3R)-3-hydroxyacyl-CoA dehydrogenase / 3a,7a,12a-trihydroxy-5b-cholest-24-enoyl-CoA hydratase / enoyl-CoA hydratase 2: Mfe2.
7. (3R,6Z,9Z,12Z,15Z,18Z)-3-Hydroxytetracosapentaenoyl-CoA => (6Z,9Z,12Z,15Z,18Z)-3-Oxotetracosapentaenoyl-CoA. (3R,6Z,9Z,12Z,15Z,18Z)-3-Hydroxytetracosapentaenoyl-CoA + NAD+ <=> (6Z,9Z,12Z,15Z,18Z)-3-Oxotetracosapentaenoyl-CoA + NADH + H+ (R07952, EC 1.1.1.-). Catalysed by (3R)-3-hydroxyacyl-CoA dehydrogenase / 3a,7a,12a-trihydroxy-5b-cholest-24-enoyl-CoA hydratase / enoyl-CoA hydratase 2: Mfe2.
8. (6Z,9Z,12Z,15Z,18Z)-3-Oxotetracosapentaenoyl-CoA => (4Z,7Z,10Z,13Z,16Z)-Docosapentaenoyl-CoA. (4Z,7Z,10Z,13Z,16Z)-Docosapentaenoyl-CoA + Acetyl-CoA <=> CoA + (6Z,9Z,12Z,15Z,18Z)-3-Oxotetracosapentaenoyl-CoA (R07953, EC 2.3.1.176). Catalysed by sterol carrier protein 2: ScpX.

beta-Oxidation, peroxisome, tri/dihydroxycholestanoyl-CoA => choloyl/chenodeoxycholoyl-CoA (module M00862, partly present):
1. (25S)-3alpha,7alpha,12alpha-Trihydroxy-5beta-cholestan-26-oyl-CoA <=> (24E)-3alpha,7alpha,12alpha-Trihydroxy-5beta-cholest-24-enoyl-CoA. Reaction R08735. No gene is listed for this step.
2. (24E)-3alpha,7alpha,12alpha-Trihydroxy-5beta-cholest-24-enoyl-CoA <=> (24R,25R)-3alpha,7alpha,12alpha,24-Tetrahydroxy-5beta-cholestanoyl-CoA. (24R,25R)-3alpha,7alpha,12alpha,24-Tetrahydroxy-5beta-cholestanoyl-CoA <=> (24E)-3alpha,7alpha,12alpha-Trihydroxy-5beta-cholest-24-enoyl-CoA + H2O (R04813, EC 4.2.1.107). Catalysed by (3R)-3-hydroxyacyl-CoA dehydrogenase / 3a,7a,12a-trihydroxy-5b-cholest-24-enoyl-CoA hydratase / enoyl-CoA hydratase 2: Mfe2.
3. (24R,25R)-3alpha,7alpha,12alpha,24-Tetrahydroxy-5beta-cholestanoyl-CoA <=> 3alpha,7alpha,12alpha-Trihydroxy-5beta-24-oxocholestanoyl-CoA. (24R,25R)-3alpha,7alpha,12alpha,24-Tetrahydroxy-5beta-cholestanoyl-CoA + NAD+ <=> 3alpha,7alpha,12alpha-Trihydroxy-5beta-24-oxocholestanoyl-CoA + NADH + H+ (R04812, EC 1.1.1.-). Catalysed by (3R)-3-hydroxyacyl-CoA dehydrogenase / 3a,7a,12a-trihydroxy-5b-cholest-24-enoyl-CoA hydratase / enoyl-CoA hydratase 2: Mfe2.
4. 3alpha,7alpha,12alpha-Trihydroxy-5beta-24-oxocholestanoyl-CoA <=> Choloyl-CoA. Propanoyl-CoA + Choloyl-CoA <=> CoA + 3alpha,7alpha,12alpha-Trihydroxy-5beta-24-oxocholestanoyl-CoA (R03719, EC 2.3.1.176). Catalysed by sterol carrier protein 2: ScpX.
5. New starting compound: (25S)-3alpha,7alpha-Dihydroxy-5beta-cholestanoyl-CoA <=> (24E)-3alpha,7alpha-Dihydroxy-5beta-cholest-24-enoyl-CoA. Reaction R08740. No gene is listed for this step.
6. (24E)-3alpha,7alpha-Dihydroxy-5beta-cholest-24-enoyl-CoA <=> (24R,25R)-3alpha,7alpha,24-Trihydroxy-5beta-cholestanoyl-CoA. (24E)-3alpha,7alpha-Dihydroxy-5beta-cholest-24-enoyl-CoA + H2O <=> (24R,25R)-3alpha,7alpha,24-Trihydroxy-5beta-cholestanoyl-CoA (R04809, EC 4.2.1.107). Catalysed by (3R)-3-hydroxyacyl-CoA dehydrogenase / 3a,7a,12a-trihydroxy-5b-cholest-24-enoyl-CoA hydratase / enoyl-CoA hydratase 2: Mfe2.
7. (24R,25R)-3alpha,7alpha,24-Trihydroxy-5beta-cholestanoyl-CoA <=> 3alpha,7alpha-Dihydroxy-5beta-24-oxocholestanoyl-CoA. (24R,25R)-3alpha,7alpha,24-Trihydroxy-5beta-cholestanoyl-CoA + NAD+ <=> 3alpha,7alpha-Dihydroxy-5beta-24-oxocholestanoyl-CoA + NADH + H+ (R04810, EC 1.1.1.-). Catalysed by (3R)-3-hydroxyacyl-CoA dehydrogenase / 3a,7a,12a-trihydroxy-5b-cholest-24-enoyl-CoA hydratase / enoyl-CoA hydratase 2: Mfe2.
8. 3alpha,7alpha-Dihydroxy-5beta-24-oxocholestanoyl-CoA <=> Chenodeoxycholoyl-CoA. Propanoyl-CoA + Chenodeoxycholoyl-CoA <=> CoA + 3alpha,7alpha-Dihydroxy-5beta-24-oxocholestanoyl-CoA (R04811, EC 2.3.1.176). Catalysed by sterol carrier protein 2: ScpX.

Heme biosynthesis, bacteria, glutamyl-tRNA => coproporphyrin III => heme (module M00926, partly present):
1. L-Glutamyl-tRNA(Glu) <=> (S)-4-Amino-5-oxopentanoate. Reaction R04109. No gene is listed for this step.
2. (S)-4-Amino-5-oxopentanoate <=> 5-Aminolevulinate. Reaction R02272. No gene is listed for this step.
3. 5-Aminolevulinate <=> Porphobilinogen. Reaction R00036 (Pbgs), as in step 2 of module M00868.
4. Porphobilinogen <=> Hydroxymethylbilane. Reaction R00084 (l(3)02640), as in step 3 of module M00868.
5. Hydroxymethylbilane <=> Uroporphyrinogen III. Reaction R03165 (143205243), as in step 4 of module M00868.
6. Uroporphyrinogen III <=> Coproporphyrinogen III. Reaction R03197 (Urod), as in step 5 of module M00868.
7. Coproporphyrinogen III <=> Coproporphyrin III. Coproporphyrinogen III + 3 Oxygen <=> Coproporphyrin III + 3 Hydrogen peroxide (R04178, EC 1.3.3.15). Catalysed by protoporphyrinogen/coproporphyrinogen III oxidase: Ppox.
8. Coproporphyrin III <=> Fe-coproporphyrin III. Fe-coproporphyrin III + 2 H+ <=> Coproporphyrin III + Fe2+ (R11329, EC 4.99.1.9). Catalysed by protoporphyrin/coproporphyrin ferrochelatase: FeCH.
9. Fe-coproporphyrin III <=> Heme. Reaction R11522. No gene is listed for this step.

Heparan sulfate degradation (module M00078, partly present):
1. Heparan sulfate <=> (GlcA)2 (GlcN)1 (GlcNAc)1 (LIdoA)1 (S)4. Heparan sulfate + H2O <=> Heparan sulfate + G13034 (R07811, EC 3.2.1.166). Catalysed by heparanase: 143204932.
2. (GlcA)2 (GlcN)1 (GlcNAc)1 (LIdoA)1 (S)4 <=> (GlcA)2 (GlcN)1 (GlcNAc)1 (LIdoA)1 (S)3. G13034 + H2O <=> G13035 + Sulfate (R07812, EC 3.1.6.13). Catalysed by iduronate 2-sulfatase: Ids (143204909).
3. (GlcA)2 (GlcN)1 (GlcNAc)1 (LIdoA)1 (S)3 <=> (GlcA)2 (GlcN)1 (GlcNAc)1 (S)3. Reaction R07813. No gene is listed for this step.
4. (GlcA)2 (GlcN)1 (GlcNAc)1 (S)3 <=> (GlcA)2 (GlcN)1 (GlcNAc)1 (S)2. G13036 + H2O <=> G13037 + Sulfate (R07814, EC 3.10.1.1). Catalysed by N-sulfoglucosamine sulfohydrolase: Sgsh (143206595).
5. (GlcA)2 (GlcN)1 (GlcNAc)1 (S)2 <=> (GlcA)2 (GlcNAc)2 (S)2. Acetyl-CoA + G13037 <=> CoA + G13038 (R07815, EC 2.3.1.78). Catalysed by heparan-alpha-glucosaminide N-acetyltransferase: Hgsnat (143203595).
6. (GlcA)2 (GlcNAc)2 (S)2 <=> (GlcA)2 (GlcNAc)1 (S)2. G13038 + H2O <=> G13039 + N-Acetyl-D-glucosamine (R07816, EC 3.2.1.50). Catalysed by alpha-N-acetylglucosaminidase: Naglu (143191455).
7. (GlcA)2 (GlcNAc)1 (S)2 <=> (GlcA)2 (GlcNAc)1 (S)1. Reaction R07817. No gene is listed for this step.
8. (GlcA)2 (GlcNAc)1 (S)1 <=> (GlcA)1 (GlcNAc)1 (S)1. Reaction R07818. No gene is listed for this step.
9. (GlcA)1 (GlcNAc)1 (S)1 <=> (GlcA)1 (GlcNAc)1. Reaction R07819. No gene is listed for this step.

Guanine ribonucleotide biosynthesis, IMP => GDP,GTP (module M00050, partly present):
1. IMP <=> Xanthosine 5'-phosphate. Reaction R01130. No gene is listed for this step.
2. Xanthosine 5'-phosphate <=> GMP. ATP + Xanthosine 5'-phosphate + Ammonia <=> AMP + Diphosphate + GMP (R01230, EC 6.3.5.2). Catalysed by GMP synthase (glutamine-hydrolysing): bur (143205842). Alternatively: ATP + Xanthosine 5'-phosphate + L-Glutamine + H2O <=> AMP + Diphosphate + GMP + L-Glutamate (R01231, EC 6.3.5.2). Catalysed by GMP synthase (glutamine-hydrolysing): bur.
3. GMP <=> GDP. ATP + GMP <=> ADP + GDP (R00332, EC 2.7.4.8). Catalysed by guanylate kinase: 143197873.
4. GDP <=> GTP. ATP + GDP <=> ADP + GTP (R00330, EC 2.7.4.6). Catalysed by nucleoside-diphosphate kinase: nmdyn-D7, awd, 143203663.

Tyrosine degradation, tyrosine => homogentisate (module M00044, partly present):
1. L-Tyrosine <=> 3-(4-Hydroxyphenyl)pyruvate. L-Tyrosine + 2-Oxoglutarate <=> 3-(4-Hydroxyphenyl)pyruvate + L-Glutamate (R00734, EC 2.6.1.1). Catalysed by aspartate aminotransferase, cytoplasmic: Got1 (143193073), 143193875; aspartate aminotransferase, mitochondrial: Got2 (143192457), 143192879.
2. 3-(4-Hydroxyphenyl)pyruvate <=> Homogentisate. Reaction R02521. No gene is listed for this step.
3. Homogentisate <=> 4-Maleylacetoacetate. Homogentisate + Oxygen <=> 4-Maleylacetoacetate (R02519, EC 1.13.11.5). Catalysed by homogentisate 1,2-dioxygenase: hgo (143202229).
4. 4-Maleylacetoacetate <=> 4-Fumarylacetoacetate (R03181, EC 5.2.1.2). Catalysed by maleylacetoacetate isomerase: 143201496.
5. 4-Fumarylacetoacetate <=> Acetoacetate + Fumarate. Acetoacetate + Fumarate <=> 4-Fumarylacetoacetate + H2O (R01364, EC 3.7.1.2). Catalysed by fumarylacetoacetase: Faa (143201469).

Lipoic acid biosynthesis, plants and bacteria, octanoyl-ACP => dihydrolipoyl-E2/H (module M00881, partly present):
1. Octanoyl-[acp] <=> [Lipoyl-carrier protein E2]-N6-octanoyl-L-lysine. Octanoyl-[acp] + Lipoyl-carrier protein E2 <=> [Lipoyl-carrier protein E2]-N6-octanoyl-L-lysine + Acyl-carrier protein (R12427, EC 2.3.1.181). Catalysed by lipoyltransferase 1: 143199209.
2. [Lipoyl-carrier protein E2]-N6-octanoyl-L-lysine <=> Enzyme N6-(dihydrolipoyl)lysine. [Lipoyl-carrier protein E2]-N6-octanoyl-L-lysine + [Fe-S] cluster scaffold protein carrying a [4Fe-4S]2+ cluster + 2 S-Adenosyl-L-methionine + 2 Reduced [2Fe-2S] ferredoxin + 8 H+ <=> Enzyme N6-(dihydrolipoyl)lysine + [Fe-S] cluster scaffold protein + 2 Hydrogen sulfide + 4 Fe2+ + 2 L-Methionine + 2 5'-Deoxyadenosine + 2 Oxidized [2Fe-2S] ferredoxin (R12423, EC 2.8.1.8). Catalysed by lipoyl synthase: Las.
3. From the substrate of step 1: Octanoyl-[acp] <=> [Glycine cleavage system H]-N6-octanoyl-L-lysine. Reaction R12428 (Lipt2), as in step 1 of module M00883.
4. [Glycine cleavage system H]-N6-octanoyl-L-lysine <=> Dihydrolipoylprotein. Reaction R12424 (Las), as in step 2 of module M00883.

Ornithine-ammonia cycle (module M00978, partly present):
1. Ammonia <=> L-Glutamine. ATP + L-Glutamate + Ammonia <=> ADP + Orthophosphate + L-Glutamine (R00253, EC 6.3.1.2). Catalysed by glutamine synthetase: 143196685, Gs2 (143198960).
2. L-Glutamine <=> Carbamoyl phosphate. Reaction R00575 (rudimentary), as in step 1 of module M00051.
3. Carbamoyl phosphate <=> L-Citrulline. Reaction R01398. No gene is listed for this step.
4. L-Citrulline <=> N-(L-Arginino)succinate. ATP + L-Citrulline + L-Aspartate <=> AMP + Diphosphate + N-(L-Arginino)succinate (R01954, EC 6.3.4.5). Catalysed by argininosuccinate synthase: Ass (143206723).
5. N-(L-Arginino)succinate <=> L-Arginine. N-(L-Arginino)succinate <=> Fumarate + L-Arginine (R01086, EC 4.3.2.1). Catalysed by argininosuccinate lyase: Argl (143199571).
6. L-Arginine <=> CO2 + Ammonia. Reaction R13308. No gene is listed for this step.

Methionine degradation (module M00035, partly present):
1. L-Methionine <=> S-Adenosyl-L-methionine. Orthophosphate + Diphosphate + S-Adenosyl-L-methionine <=> ATP + L-Methionine + H2O (R00177, EC 2.5.1.6). Catalysed by S-adenosylmethionine synthetase: Sam-S (143195472).
2. S-Adenosyl-L-methionine <=> S-Adenosyl-L-homocysteine. S-Adenosyl-L-methionine + DNA cytosine <=> S-Adenosyl-L-homocysteine + 5-Methylcytosine in DNA (R04858, EC 2.1.1.37). Catalysed by DNA (cytosine-5)-methyltransferase 1: 143195976, 143198715.
3. S-Adenosyl-L-homocysteine <=> L-Homocysteine. S-Adenosyl-L-homocysteine + H2O <=> Adenosine + L-Homocysteine (R00192, EC 3.13.2.1). Catalysed by adenosylhomocysteinase: 143196904, Ahcy (143202821).
4. L-Serine + L-Homocysteine <=> L-Cystathionine. Reaction R01290. No gene is listed for this step.

Glycosaminoglycan biosynthesis, linkage tetrasaccharide (module M00057, partly present):
1. [Protein]-L-serine <=> (Xyl)1 (Ser)1. UDP-D-xylose + [Protein]-L-serine <=> UDP + G00154 (R05925, EC 2.4.2.26). Catalysed by protein xylosyltransferase: oxt (143204100).
2. (Xyl)1 (Ser)1 <=> (Gal)1 (Xyl)1 (Ser)1. UDP-D-galactose + G00154 <=> UDP + G00155 (R05926, EC 2.4.1.133). Catalysed by xylosylprotein 4-beta-galactosyltransferase: beta4GalT7 (143199839).
3. (Gal)1 (Xyl)1 (Ser)1 <=> (Gal)2 (Xyl)1 (Ser)1. Reaction R05927. No gene is listed for this step.
4. (Gal)2 (Xyl)1 (Ser)1 <=> (Gal)2 (GlcA)1 (Xyl)1 (Ser)1. UDP-D-glucuronate + G00156 <=> UDP + G00157 (R05928, EC 2.4.1.135). Catalysed by galactosylgalactosylxylosylprotein 3-beta-glucuronosyltransferase 3: GlcAT-I (143205301).

Catecholamine biosynthesis, tyrosine => dopamine => noradrenaline => adrenaline (module M00042, partly present):
1. L-Tyrosine <=> 3,4-Dihydroxy-L-phenylalanine. L-Tyrosine + Oxygen <=> 3,4-Dihydroxy-L-phenylalanine + H2O (R00731, EC 1.14.18.1). Catalysed by tyrosinase: 143199521. Alternatively: Tetrahydrobiopterin + L-Tyrosine + Oxygen <=> 3,4-Dihydroxy-L-phenylalanine + Dihydrobiopterin + H2O (R01815, EC 1.14.16.2). Catalysed by tyrosine 3-monooxygenase: ple (143203389).
2. 3,4-Dihydroxy-L-phenylalanine <=> Dopamine. Reaction R02080. No gene is listed for this step.
